# Vitamin B6 metabolism - Vibrio vulnificus MO6-24/O
KEGG pathway vvm00750
Organism: Vibrio vulnificus MO6-24/O (Prokaryotes > Bacteria > other Gammaproteobacteria > Vibrio)
Projected from a reference pathway through KEGG orthologs, so not all of it need apply to this organism.
Only part of this genome's gene assignments is listed here.
Class: Metabolism > Metabolism of cofactors and vitamins

Pyridoxal phosphate biosynthesis, erythrose-4P => pyridoxal-P (module M00124, complete in this genome):
(1) D-Erythrose 4-phosphate <=> 4-Phospho-D-erythronate. D-Erythrose 4-phosphate + NAD+ + H2O <=> 4-Phospho-D-erythronate + NADH + H+ (R01825, EC 1.2.1.72). Catalysed by D-erythrose 4-phosphate dehydrogenase: VVMO6_00447.
(2) 4-Phospho-D-erythronate <=> 2-Oxo-3-hydroxy-4-phosphobutanoate. 4-Phospho-D-erythronate + NAD+ <=> 2-Oxo-3-hydroxy-4-phosphobutanoate + NADH + H+ (R04210, EC 1.1.1.290). Catalysed by erythronate-4-phosphate dehydrogenase: VVMO6_00871.
(3) 2-Oxo-3-hydroxy-4-phosphobutanoate <=> O-Phospho-4-hydroxy-L-threonine. O-Phospho-4-hydroxy-L-threonine + 2-Oxoglutarate <=> 2-Oxo-3-hydroxy-4-phosphobutanoate + L-Glutamate (R05085, EC 2.6.1.52). Catalysed by phosphoserine aminotransferase: VVMO6_01765.
(4) O-Phospho-4-hydroxy-L-threonine => 2-Amino-3-oxo-4-phosphonooxybutyrate. O-Phospho-4-hydroxy-L-threonine + NAD+ <=> 2-Amino-3-oxo-4-phosphonooxybutyrate + NADH + H+ (R05681, EC 1.1.1.262). Catalysed by 4-hydroxythreonine-4-phosphate dehydrogenase: VVMO6_02658.
(5) 2-Amino-3-oxo-4-phosphonooxybutyrate => 3-Amino-2-oxopropyl phosphate. 2-Amino-3-oxo-4-phosphonooxybutyrate <=> 3-Amino-2-oxopropyl phosphate + CO2 (R07406, EC 1.1.1.262). Catalysed by 4-hydroxythreonine-4-phosphate dehydrogenase: VVMO6_02658.
(6) 3-Amino-2-oxopropyl phosphate => Pyridoxine phosphate. 3-Amino-2-oxopropyl phosphate + 1-Deoxy-D-xylulose 5-phosphate <=> Pyridoxine phosphate + Orthophosphate + 2 H2O (R05838, EC 2.6.99.2). Catalysed by pyridoxine 5-phosphate synthase: VVMO6_00477.
(7) Pyridoxine phosphate => Pyridoxal phosphate. Pyridoxine phosphate + Oxygen <=> Hydrogen peroxide + Pyridoxal phosphate (R00278, EC 1.4.3.5). Catalysed by pyridoxamine 5'-phosphate oxidase: VVMO6_04513.

Further reactions:
  O-Phospho-4-hydroxy-L-threonine => 4-Hydroxy-L-threonine. O-Phospho-4-hydroxy-L-threonine + H2O <=> 4-Hydroxy-L-threonine + Orthophosphate (R05086, EC 4.2.3.1). Catalysed by threonine synthase: VVMO6_02540.
  Pyridoxal => Pyridoxal phosphate. ATP + Pyridoxal <=> ADP + Pyridoxal phosphate (R00174, EC 2.7.1.35). Catalysed by pyridoxine kinase: VVMO6_03044, VVMO6_04257.
  Pyridoxine <=> Pyridoxal. Pyridoxine + Oxygen <=> Pyridoxal + Hydrogen peroxide (R01711, EC 1.4.3.5). Catalysed by pyridoxamine 5'-phosphate oxidase: VVMO6_04513.
  Pyridoxine => Pyridoxine phosphate. ATP + Pyridoxine <=> ADP + Pyridoxine phosphate (R01909, EC 2.7.1.35). Catalysed by pyridoxine kinase: VVMO6_03044, VVMO6_04257.
  Pyridoxamine phosphate => Pyridoxal phosphate. Pyridoxamine phosphate + H2O + Oxygen <=> Pyridoxal phosphate + Ammonia + Hydrogen peroxide (R00277, EC 1.4.3.5). Catalysed by pyridoxamine 5'-phosphate oxidase: VVMO6_04513.
  Pyridoxamine <=> Pyridoxal. Pyridoxamine + H2O + Oxygen <=> Pyridoxal + Ammonia + Hydrogen peroxide (R01710, EC 1.4.3.5). Catalysed by pyridoxamine 5'-phosphate oxidase: VVMO6_04513.
  Pyridoxamine => Pyridoxamine phosphate. ATP + Pyridoxamine <=> ADP + Pyridoxamine phosphate (R02493, EC 2.7.1.35). Catalysed by pyridoxine kinase: VVMO6_03044, VVMO6_04257.

Modules complete in this genome:
  Pyridoxal phosphate biosynthesis, erythrose-4P => pyridoxal-P (M00124)
